AcholeplasmataceaeBacterium.mdl (vicru93/Community-scale-metabolic-modelling-in-AD): Inorganic Ion Transport and Metabolism
Organism: an organism or community that the file does not name
9 reactions and 21 genes.
The model file names no subsystems; reactions are grouped by the subsystem or pathway that their identifiers have in BiGG, VMH, KEGG or MetaCyc, so a group may be only a fragment of its pathway.

reaction | equation | compartment | EC | gene rule | PMID
phosphate-transporting ATPase | H2O [cytosol] + ATP [cytosol] + Phosphate [extracellular space] => ADP [cytosol] + 2 Phosphate [cytosol] + H+ [cytosol] | several | 7.3.2.1, 3.6.3.27 | (REF_Acholeplasmataceae_bacterium_RAST.CDS.131_mRNA and REF_Acholeplasmataceae_bacterium_RAST.CDS.128 and REF_Acholeplasmataceae_bacterium_RAST.CDS.130_mRNA and REF_Acholeplasmataceae_bacterium_RAST.CDS.129 and REF_Acholeplasmataceae_bacterium_RAST.CDS.106_mRNA and REF_Acholeplasmataceae_bacterium_RAST.CDS.129_mRNA and REF_Acholeplasmataceae_bacterium_RAST.CDS.106 and REF_Acholeplasmataceae_bacterium_RAST.CDS.131 and REF_Acholeplasmataceae_bacterium_RAST.CDS.130 and REF_Acholeplasmataceae_bacterium_RAST.CDS.128_mRNA) or (REF_Acholeplasmataceae_bacterium_RAST.CDS.1473_mRNA and REF_Acholeplasmataceae_bacterium_RAST.CDS.356_mRNA and REF_Acholeplasmataceae_bacterium_RAST.CDS.1473 and REF_Acholeplasmataceae_bacterium_RAST.CDS.1703_mRNA and REF_Acholeplasmataceae_bacterium_RAST.CDS.1703 and REF_Acholeplasmataceae_bacterium_RAST.CDS.356) | -
ferrichrome transport via ABC system | H2O [cytosol] + ATP [cytosol] + Ferrichrome [extracellular space] => ADP [cytosol] + Phosphate [cytosol] + H+ [cytosol] + Ferrichrome [cytosol] | several | - | REF_Acholeplasmataceae_bacterium_RAST.CDS.1114 and REF_Acholeplasmataceae_bacterium_RAST.CDS.1114_mRNA | -
Copper-transporting ATPase | H2O [cytosol] + ATP [cytosol] + Cu2+ [cytosol] => ADP [cytosol] + Phosphate [cytosol] + Cu2+ [extracellular space] + H+ [cytosol] | several | 3.6.3.4, 3.6.3.- | REF_Acholeplasmataceae_bacterium_RAST.CDS.1189 and REF_Acholeplasmataceae_bacterium_RAST.CDS.860 and REF_Acholeplasmataceae_bacterium_RAST.CDS.240 | -
Mercury (Hg+2) ABC transporter (periplasm) | H2O [cytosol] + ATP [cytosol] + Hg2+ [cytosol] => ADP [cytosol] + Phosphate [cytosol] + H+ [cytosol] + Hg2+ [extracellular space] | several | - | REF_Acholeplasmataceae_bacterium_RAST.CDS.1189 and REF_Acholeplasmataceae_bacterium_RAST.CDS.860 and REF_Acholeplasmataceae_bacterium_RAST.CDS.240 | -
ATP phosphohydrolase (ferric-ion-transporting) | H2O [cytosol] + ATP [cytosol] + fe3 [extracellular space] => ADP [cytosol] + Phosphate [cytosol] + H+ [cytosol] + fe3 [cytosol] | several | 3.6.3.30 | - | -
enterobactin Fe(III) binding (spontaneous) | Enterobactin + fe3 <=> Fe-enterochlin | extracellular space | - | - | -
sulfate-transporting ATPase | H2O [cytosol] + ATP [cytosol] + Sulfate [extracellular space] => ADP [cytosol] + Phosphate [cytosol] + Sulfate [cytosol] + H+ [cytosol] | several | 3.6.3.25 | - | -
magnesium transport in/out via permease (no H+) | Mg [extracellular space] => Mg [cytosol] | several | 1.A.35.-.- | - | -
Chloride/proton antiport | H+ [cytosol] + 2 Cl- [extracellular space] => H+ [extracellular space] + 2 Cl- [cytosol] | several | - | - | -

Genes: REF_Acholeplasmataceae_bacterium_RAST.CDS.131_mRNA, REF_Acholeplasmataceae_bacterium_RAST.CDS.128, REF_Acholeplasmataceae_bacterium_RAST.CDS.130_mRNA, REF_Acholeplasmataceae_bacterium_RAST.CDS.129, REF_Acholeplasmataceae_bacterium_RAST.CDS.106_mRNA, REF_Acholeplasmataceae_bacterium_RAST.CDS.129_mRNA, REF_Acholeplasmataceae_bacterium_RAST.CDS.106, REF_Acholeplasmataceae_bacterium_RAST.CDS.131, REF_Acholeplasmataceae_bacterium_RAST.CDS.130, REF_Acholeplasmataceae_bacterium_RAST.CDS.128_mRNA, REF_Acholeplasmataceae_bacterium_RAST.CDS.1473_mRNA, REF_Acholeplasmataceae_bacterium_RAST.CDS.356_mRNA, REF_Acholeplasmataceae_bacterium_RAST.CDS.1473, REF_Acholeplasmataceae_bacterium_RAST.CDS.1703_mRNA, REF_Acholeplasmataceae_bacterium_RAST.CDS.1703, REF_Acholeplasmataceae_bacterium_RAST.CDS.356, REF_Acholeplasmataceae_bacterium_RAST.CDS.1114, REF_Acholeplasmataceae_bacterium_RAST.CDS.1114_mRNA, REF_Acholeplasmataceae_bacterium_RAST.CDS.1189, REF_Acholeplasmataceae_bacterium_RAST.CDS.860, REF_Acholeplasmataceae_bacterium_RAST.CDS.240